Fatty Acid Degradation in an organism or community that the file does not name
Subsystem of iRhto1108C (ranaabarghout/kinGEMs), a genome-scale metabolic model of an organism or community that the file does not name. It holds 7 reactions and 9 genes.
The model file names no subsystems; reactions are grouped by the subsystem or pathway that their identifiers have in BiGG, VMH, KEGG or MetaCyc, so a group may be only a fragment of its pathway.

- 2 acetyl-CoA -> acetoacetyl-CoA + CoA in the cytoplasm. acetyl-CoA C-acetyltransferase (EC 2.3.1.9), encoded by ERG10 [rt0310].
- ATP + CoA + myristate -> AMP + diphosphate + myristoyl-CoA in the peroxisome. fatty-acid--CoA ligase (tetradecanoate), lipid particle (EC 6.2.1.3), encoded by FAA2 [rt4187] or FAA5_rt [rt7761].
- ATP + CoA + myristate -> AMP + diphosphate + myristoyl-CoA in the lipid particle. fatty-acid--CoA ligase (tetradecanoate), lipid particle (EC 6.2.1.3), encoded by FAA1 [rt2799].
- acetoacetyl-CoA + CoA -> 2 acetyl-CoA in the peroxisome. acetyl-CoA C-acyltransferase (acetyl-CoA) (EC 2.3.1.9), encoded by POT1 [rt5445] or POTx2_rt [rt6860] or POTx3_rt [rt0697].
- butanoyl-CoA + FAD + H+ <-> trans-but-2-enoyl-CoA + FADH2 in the mitochondrion. acyl-CoA dehydrogenase (n-C4:0) (EC 1.3.8.1), encoded by ACADSB_rt [rt5702].
- FAD + H+ + hexanoyl-CoA <-> FADH2 + trans-hex-2-enoyl-CoA in the mitochondrion. acyl-CoA dehydrogenase (n-C6:0) (EC 1.3.8.1), encoded by ACADSB_rt [rt5702].
- FAD + H+ + octanoyl-CoA <-> FADH2 + trans-oct-2-enoyl-CoA in the mitochondrion. acyl-CoA dehydrogenase (n-C8:0) (EC 1.3.8.7), encoded by MCAD_rt [rt4202].

Genes: ERG10, FAA2, FAA5_rt, FAA1, POT1, POTx2_rt, POTx3_rt, ACADSB_rt, MCAD_rt